One subsystem of Diaphorobacter-nitroreducens (paromita98/RECONSTRUCTION-OF-GENOME-SCALE-METABOLIC-MODEL), a genome-scale metabolic model of Diaphorobacter nitroreducens: 11 reactions and 2 genes.

1. D-Ribulose-5-phosphate 3-epimerase, EC 5.1.3.1
   D-Ribulose5-phosphate <=> D-Xylulose5-phosphate  (cytosol)
   Genes: NZ_CP016278_1_2883272_2882604

2. D-Fructose 6-phosphate:D-glyceraldehyde-3-phosphate glycolaldehyde transferase, EC 2.2.1.1
   D-fructose-6-phosphate + Glyceraldehyde3-phosphate <=> D-Xylulose5-phosphate + D-Erythrose4-phosphate  (cytosol)
   Genes: NZ_CP016278_1_3496541_3494544

3. Sedoheptulose-7-phosphate:D-glyceraldehyde-3-phosphate glycolaldehyde transferase, EC 2.2.1.1
   Glyceraldehyde3-phosphate + Sedoheptulose7-phosphate <=> ribose-5-phosphate + D-Xylulose5-phosphate  (cytosol)
   Genes: NZ_CP016278_1_3496541_3494544

4. sedoheptulose-7-phosphate:D-glyceraldehyde-3-phosphate glycolaldehydetransferase, EC 2.2.1.1
   ribose-5-phosphate + Aminofructose 6-phosphate <=> Sedoheptulose7-phosphate + Iminoerythrose 4-phosphate  (cytosol)
   Genes: NZ_CP016278_1_3496541_3494544

5. D-Sedoheptulose-7-phosphate:thiamin diphosphate glycolaldehydetransferase, EC 2.2.1.1
   TPP + Sedoheptulose7-phosphate <=> ribose-5-phosphate + 2-(1,2-Dihydroxyethyl)-TPP  (cytosol)
   Genes: NZ_CP016278_1_3496541_3494544

6. D-xylulose-5-phosphate:thiamin diphosphate glycolaldehydetransferase, EC 2.2.1.1
   TPP + D-Xylulose5-phosphate <=> Glyceraldehyde3-phosphate + 2-(1,2-Dihydroxyethyl)-TPP  (cytosol)
   Genes: NZ_CP016278_1_3496541_3494544

7. Sedoheptulose-7-phosphate:D-glyceraldehyde-3-phosphate glycolaldehyde transferase, EC 2.2.1.1
   Glyceraldehyde3-phosphate + Sedoheptulose7-phosphate <=> D-Xylulose5-phosphate + alpha-D-Ribose 5-phosphate  (cytosol)
   Genes: NZ_CP016278_1_3496541_3494544

8. beta-D-Fructose 6-phosphate:D-glyceraldehyde-3-phosphate glycolaldehyde transferase, EC 2.2.1.1
   Glyceraldehyde3-phosphate + 6-O-phosphonato-beta-D-fructofuranose <=> D-Xylulose5-phosphate + D-Erythrose4-phosphate  (cytosol)
   Genes: NZ_CP016278_1_3496541_3494544

9. sedoheptulose-7-phosphate:D-glyceraldehyde-3-phosphate glycolaldehydetransferase, EC 2.2.1.1
   Aminofructose 6-phosphate + alpha-D-Ribose 5-phosphate <=> Sedoheptulose7-phosphate + Iminoerythrose 4-phosphate  (cytosol)
   Genes: NZ_CP016278_1_3496541_3494544

10. D-Sedoheptulose-7-phosphate:thiamin diphosphate glycolaldehydetransferase, EC 2.2.1.1
   TPP + Sedoheptulose7-phosphate <=> 2-(1,2-Dihydroxyethyl)-TPP + alpha-D-Ribose 5-phosphate  (cytosol)
   Genes: NZ_CP016278_1_3496541_3494544

11. Ribulose Phosphate 3 Epimerase, EC 5.1.3.1
   L-ribulose-5-phosphate <=> L-Xylulose 5-phosphate  (cytosol)
   Genes: NZ_CP016278_1_2883272_2882604

Subsystem: pentose phosphate pathway (partial)